Cupriavidus_0 (cgj-tang/MAMBO_MCMC_run): D-Alanine metabolism
Organism: an organism or community that the file does not name
3 reactions and 4 genes.
The model file names no subsystems; reactions are grouped by the subsystem or pathway that their identifiers have in BiGG, VMH, KEGG or MetaCyc, so a group may be only a fragment of its pathway.

reaction | equation | compartment | EC | gene rule | PMID
rxn00283_c0: L-Alanine racemase | L-Alanine <-> D-Alanine | cytosol_0 | 5.1.1.1 | (kb|g.551.peg.1671) or (kb|g.551.peg.2946) | -
rxn00849_c0: D-Alanine:2-oxoglutarate aminotransferase | 2-Oxoglutarate + D-Alanine <-> Pyruvate + D-Glutamate | cytosol_0 | 2.6.1.21 | kb|g.551.peg.2596 | -
rxn00851_c0: D-AlanineD-Alanine ligase (ADP-forming) | ATP + 2 D-Alanine -> ADP + Phosphate + H+ + Ala-Ala | cytosol_0 | 6.3.2.4 | kb|g.551.peg.2753 | -

Genes: kb|g.551.peg.1671, kb|g.551.peg.2946, kb|g.551.peg.2596, kb|g.551.peg.2753